BiGGr 562_29111: Metabolite Repair
Organism: Escherichia coli (genome 562.29111)
8 reactions and 2 genes.
The model file names no subsystems; reactions are grouped by the subsystem or pathway that their identifiers have in BiGG, VMH, KEGG or MetaCyc, so a group may be only a fragment of its pathway.

1. NADPHX dehydratase (NADPHXD)
   ADP(3-) + (S)-NADPHX(4-) → adenosine 5'-monophosphate(2-) + hydron + NADPH(4-) + phosphate  (cytosol)
   Genes: GABKBJOC_02890

2. NADPH hydratase (NADPHHR)
   H2O + NADPH(4-) → (R)-NADPHX(4-)  (cytosol)
   Genes: GABKBJOC_05120

3. NADPHX epimerase (NADPHXE)
   (R)-NADPHX(4-) ⇌ (S)-NADPHX(4-)  (cytosol)
   Genes: GABKBJOC_02890

4. NADPH hydratase (NADPHHS)
   H2O + NADPH(4-) → (S)-NADPHX(4-)  (cytosol)
   Genes: GABKBJOC_05120

5. NADH hydratase (NADHHR)
   H2O + NADH(2-) → (R)-NADHX(2-)  (cytosol)
   Genes: GABKBJOC_05120

6. NADHX epimerase (NADHXE)
   (S)-NADHX(2-) ⇌ (R)-NADHX(2-)  (cytosol)
   Genes: GABKBJOC_02890

7. NADHX dehydratase (NADHXD)
   ADP(3-) + (S)-NADHX(2-) → adenosine 5'-monophosphate(2-) + hydron + NADH(2-) + phosphate  (cytosol)
   Genes: GABKBJOC_02890

8. NADH hydratase (NADHHS)
   H2O + NADH(2-) → (S)-NADHX(2-)  (cytosol)
   Genes: GABKBJOC_05120

Genes: GABKBJOC_02890, GABKBJOC_05120